Arginine and proline metabolism in Comamonas testosteroni TK102
Subsystem of EMBL GEMs Comamonas testosteroni TK102, a genome-scale metabolic model of Comamonas testosteroni TK102. It holds 27 reactions and 32 genes.
The model file names no subsystems; reactions are grouped by the subsystem or pathway that their identifiers have in BiGG, VMH, KEGG or MetaCyc, so a group may be only a fragment of its pathway.

1. Acetylornithine deacetylase (ACODA), EC 3.5.1.16
   N2-Acetyl-L-ornithine + H2O → Acetate + Ornithine  (cytosol)

2. Ornithine carbamoyltransferase (OCBT), EC 2.1.3.3
   Carbamoyl phosphate + Ornithine ⇌ L-Citrulline + H+ + Phosphate  (cytosol)
   Genes: WP_043373663.1 or WP_043374444.1

3. Argininosuccinate synthase (ARGSS), EC 6.3.4.5
   L-Aspartate + ATP + L-Citrulline → AMP + N(omega)-(L-Arginino)succinate + H+ + Diphosphate  (cytosol)
   Genes: WP_003057205.1

4. Argininosuccinate lyase (ARGSL), EC 4.3.2.1
   N(omega)-(L-Arginino)succinate ⇌ L-Arginine + Fumarate  (cytosol)
   Genes: WP_003057205.1 or WP_043371027.1 or WP_043373030.1 or WP_043373661.1

5. Arginine decarboxylase (ARGDC), EC 4.1.1.19
   L-Arginine + H+ → Agmatine + CO2  (cytosol)
   Genes: WP_043372148.1

6. Agmatinase (AGMT), EC 3.5.3.11
   Agmatine + H2O → Putrescine + Urea  (cytosol)
   Genes: WP_003051121.1

7. Putrescine Transaminase (PTRCTA), EC 2.6.1.82
   2-Oxoglutarate + Putrescine → 4-Aminobutanal + L-Glutamate  (cytosol)

8. Aminobutyraldehyde dehydrogenase (ABUTD), EC 1.2.1.3
   4-Aminobutanal + H2O + Nicotinamide adenine dinucleotide → 4-Aminobutanoate + 2 H+ + Nicotinamide adenine dinucleotide - reduced  (cytosol)
   Genes: WP_043377056.1

9. 4-aminobutyrate transaminase (ABTA), EC 2.6.1.19
   4-Aminobutanoate + 2-Oxoglutarate → L-Glutamate + Succinic semialdehyde  (cytosol)
   Genes: WP_003059716.1

10. N-acetylglutamate synthase (ACGS), EC 2.3.1.1
   Acetyl-CoA + L-Glutamate → N-Acetyl-L-glutamate + Coenzyme A + H+  (cytosol)
   Genes: WP_003058557.1 or WP_043372571.1

11. Acetylglutamate kinase (ACGK), EC 2.7.2.8
   N-Acetyl-L-glutamate + ATP → N-Acetyl-L-glutamyl 5-phosphate + ADP  (cytosol)
   Genes: WP_043006795.1

12. N-acetyl-g-glutamyl-phosphate reductase (AGPR), EC 1.2.1.38
   N-Acetyl-L-glutamate 5-semialdehyde + Nicotinamide adenine dinucleotide phosphate + Phosphate ⇌ N-Acetyl-L-glutamyl 5-phosphate + H+ + Nicotinamide adenine dinucleotide phosphate - reduced  (cytosol)
   Genes: WP_043375938.1

13. Acetylornithine transaminase (ACOTA), EC 2.6.1.11
   N2-Acetyl-L-ornithine + 2-Oxoglutarate ⇌ N-Acetyl-L-glutamate 5-semialdehyde + L-Glutamate  (cytosol)
   Genes: WP_003052583.1

14. Glutamate 5-kinase (GLU5K), EC 2.7.2.11
   ATP + L-Glutamate → ADP + L-Glutamate 5-phosphate  (cytosol)
   Genes: WP_043370925.1

15. Glutamate-5-semialdehyde dehydrogenase (G5SD), EC 1.2.1.41
   L-Glutamate 5-phosphate + H+ + Nicotinamide adenine dinucleotide phosphate - reduced → L-Glutamate 5-semialdehyde + Nicotinamide adenine dinucleotide phosphate + Phosphate  (cytosol)
   Genes: WP_043375697.1

16. L-glutamate 5-semialdehyde dehydratase (spontaneous) (G5SADs)
   L-Glutamate 5-semialdehyde → 1-Pyrroline-5-carboxylate + H+ + H2O  (cytosol)
   Genes: none (spontaneous)

17. 1-pyrroline-5-carboxylate dehydrogenase (P5CD), EC 1.5.1.12
   1-Pyrroline-5-carboxylate + 2 H2O + Nicotinamide adenine dinucleotide → L-Glutamate + H+ + Nicotinamide adenine dinucleotide - reduced  (cytosol)
   Genes: WP_043373902.1

18. Pyrroline-5-carboxylate reductase (P5CR), EC 1.5.1.2
   1-Pyrroline-5-carboxylate + 2 H+ + Nicotinamide adenine dinucleotide phosphate - reduced → Nicotinamide adenine dinucleotide phosphate + L-Proline  (cytosol)
   Genes: WP_003050478.1

19. Proline dehydrogenase (PROD2), EC 1.5.99.8
   Flavin adenine dinucleotide oxidized + L-Proline → 1-Pyrroline-5-carboxylate + Flavin adenine dinucleotide reduced + H+  (cytosol)
   Genes: WP_043373902.1

20. Succinate-semialdehyde dehydrogenase (NAD) (SSALx), EC 1.2.1.24
   H2O + Nicotinamide adenine dinucleotide + Succinic semialdehyde → 2 H+ + Nicotinamide adenine dinucleotide - reduced + Succinate  (cytosol)
   Genes: WP_043374286.1 or WP_043375884.1

21. Succinate-semialdehyde dehydrogenase (NADP) (SSALy), EC 1.2.1.79
   H2O + Nicotinamide adenine dinucleotide phosphate + Succinic semialdehyde → 2 H+ + Nicotinamide adenine dinucleotide phosphate - reduced + Succinate  (cytosol)
   Genes: WP_003059653.1 or WP_043370821.1 or WP_043374286.1 or WP_043375884.1

22. Spermidine synthase (SPMS), EC 2.5.1.16
   S-Adenosylmethioninamine + Putrescine → 5-Methylthioadenosine + H+ + Spermidine  (cytosol)
   Genes: WP_043372134.1 or WP_043375534.1

23. Methylthioadenosine nucleosidase (MTAN), EC 3.2.2.9
   5-Methylthioadenosine + H2O → 5-Methylthio-D-ribose + Adenine  (cytosol)
   Genes: WP_019044150.1

24. Ornithine cyclodeaminase (ORNCD), EC 4.3.1.12
   Ornithine → Ammonium + L-Proline  (cytosol)
   Genes: WP_003051122.1 or WP_019043600.1

25. Adenosylmethionine decarboxylase (ADMDC), EC 4.1.1.50
   S-Adenosyl-L-methionine + H+ → S-Adenosylmethioninamine + CO2  (cytosol)

26. Aminopeptidase (pro-gly) (AMPTASEPG)
   H2O + L-Prolinylglycine → Glycine + L-Proline  (cytosol)
   Genes: WP_019042808.1 or WP_043373789.1

27. Carbamoyl-phosphate synthase (glutamine-hydrolysing) (CBPS), EC 6.3.5.5
   2 ATP + L-Glutamine + H2O + Bicarbonate → 2 ADP + Carbamoyl phosphate + L-Glutamate + 2 H+ + Phosphate  (cytosol)
   Genes: WP_003053434.1 or WP_043373934.1 or (WP_003053434.1 and WP_043373934.1)

Genes: WP_003059716.1, WP_043377056.1, WP_043006795.1, WP_003058557.1, WP_043372571.1, WP_003052583.1, WP_003051121.1, WP_043375938.1, WP_019042808.1, WP_043373789.1, WP_043372148.1, WP_003057205.1, WP_043371027.1, WP_043373030.1, WP_043373661.1, WP_003053434.1, WP_043373934.1, WP_043375697.1, WP_043370925.1, WP_019044150.1, WP_043373663.1, WP_043374444.1, WP_003051122.1, WP_019043600.1, WP_043373902.1, WP_003050478.1, WP_043372134.1, WP_043375534.1, WP_043374286.1, WP_043375884.1, WP_003059653.1, WP_043370821.1